Glycolysis / Gluconeogenesis in Planctomyces limnophilus (strain ATCC 43296 / DSM 3776 / IFAM 1008 / 290)
Subsystem of Path2Models BMID000000140690, a genome-scale metabolic model of Planctomyces limnophilus (strain ATCC 43296 / DSM 3776 / IFAM 1008 / 290). It holds 40 reactions and 32 genes.
The model assigns no subsystems; reactions are grouped by the KEGG pathway of their KEGG reaction, so a group may be only a fragment of its pathway. Arrows are two-way because the pipeline did not curate directions.

1. D-fructose-1,6-bisphosphate D-glyceraldehyde-3-phosphate-lyase (glycerone-phosphate-forming) (MNXR2184_i), EC 4.1.2.13
   D-fructofuranose 1,6-bisphosphate(4-) ⇌ D-glyceraldehyde 3-phosphate + glycerone phosphate  (intracellular)
   Genes: Plim_2153
   KEGG R01068, R01070

2. D-glyceraldehyde-3-phosphate:NAD+ oxidoreductase (phosphorylating) (MNXR2549_i), EC 1.2.1.12, 1.2.1.13, 1.2.1.59
   H(+) + NADH(2-) + 3-phosphonato-D-glyceroyl phosphate(4-) ⇌ D-glyceraldehyde 3-phosphate + NAD(+) + phosphate  (intracellular)
   Genes: Plim_0647
   KEGG R01061

3. D-glyceraldehyde-3-phosphate aldose-ketose-isomerase (MNXR5115_i), EC 5.3.1.1
   glycerone phosphate ⇌ D-glyceraldehyde 3-phosphate  (intracellular)
   Genes: Plim_2049
   KEGG R01015

4. D-glyceraldehyde-3-phosphate:NADP+ oxidoreductase (phosphorylating) (MNXR2550_i), EC 1.2.1.13, 1.2.1.59
   H(+) + 3-phosphonato-D-glyceroyl phosphate(4-) + NADPH ⇌ NADP(+) + D-glyceraldehyde 3-phosphate + phosphate  (intracellular)
   Genes: Plim_0647
   KEGG R01063

5. Acetaldehyde:NADP+ oxidoreductase (MNXR658_i), EC 1.2.1.3, 1.2.1.4, 1.2.1.5
   H2O + NADP(+) + acetaldehyde ⇌ 2 H(+) + acetate + NADPH  (intracellular)
   Genes: Plim_1868
   KEGG R00711

6. Acetaldehyde:NAD+ oxidoreductase (MNXR657_i), EC 1.17.1.4, 1.2.1.18, 1.2.1.19, 1.2.1.21, 1.2.1.22, 1.2.1.24, 1.2.1.28, 1.2.1.3, 1.2.1.31, 1.2.1.32, 1.2.1.36, 1.2.1.39, 1.2.1.41, 1.2.1.46, 1.2.1.47, 1.2.1.48, 1.2.1.5, 1.2.1.69, 1.2.1.8, 1.5.1.12
   H2O + acetaldehyde + NAD(+) ⇌ 2 H(+) + NADH(2-) + acetate  (intracellular)
   Genes: Plim_1868
   KEGG R00710

7. Acetate:CoA ligase (AMP-forming) (MNXR453_i), EC 6.2.1.1
   diphosphate(3-) + AMP + acetyl-CoA(4-) ⇌ CoA + acetate + ATP  (intracellular)
   Genes: Plim_4118
   KEGG R00235

8. Acetate:CoA ligase (ADP-forming) (MNXR9724_i), EC 6.2.1.13
   CoA + acetate + ATP ⇌ acetyl-CoA(4-) + ADP + phosphate  (intracellular)
   Genes: Plim_4118
   KEGG R00229

9. acetyl-CoA:enzyme N6-(dihydrolipoyl)lysine S-acetyltransferase (MNXR15075_i), EC 2.3.1.12
   dihydrolipoylprotein + acetyl-CoA(4-) ⇌ CoA + [Dihydrolipoyllysine-residue acetyltransferase] S-acetyldihydrolipoyllysine  (intracellular)
   Genes: Plim_3533 or Plim_3309 or Plim_3532
   KEGG R02569

10. R03270 (MNXR59470_i), EC 1.2.4.1
   H(+) + [Dihydrolipoyllysine-residue acetyltransferase] S-acetyldihydrolipoyllysine + Thiamine diphosphate ⇌ 2-Hydroxyethyl-ThPP + Enzyme N6-(lipoyl)lysine  (intracellular)
   Genes: Plim_3532 or Plim_3309 or Plim_3533
   KEGG R03270

11. pyruvate:thiamin diphosphate acetaldehydetransferase (decarboxylating) (MNXR59103_i), EC 1.2.4.1, 2.2.1.6, 4.1.1.1
   H(+) + H(+) + pyruvate + Thiamine diphosphate ⇌ CO(2) + 2-Hydroxyethyl-ThPP  (intracellular)
   Genes: Plim_3532 or Plim_1192 or Plim_1406 or Plim_3309 or Plim_3533
   KEGG R00014

12. ATP:oxaloacetate carboxy-lyase (transphosphorylating;phosphoenolpyruvate-forming) (MNXR4383_i), EC 4.1.1.49
   CO(2) + ADP + phosphoenolpyruvate ⇌ ATP + oxaloacetate  (intracellular)
   Genes: Plim_2259 or Plim_2699
   KEGG R00341

13. GTP:oxaloacetate carboxy-lyase (adding GTP;phosphoenolpyruvate-forming) (MNXR55831_i), EC 4.1.1.32
   H(+) + oxaloacetate + GTP ⇌ CO(2) + GDP(2-) + phosphoenolpyruvate  (intracellular)
   Genes: Plim_2259 or Plim_2699
   KEGG R00431

14. pyruvate:ferredoxin 2-oxidoreductase (CoA-acetylating) (MNXR56605_i), EC 1.2.7.-, 1.2.7.1
   H(+) + CO(2) + reduced ferredoxin + acetyl-CoA(4-) ⇌ CoA + oxidized ferredoxin + pyruvate  (intracellular)
   Genes: Plim_3309 or Plim_3532 or Plim_3533
   KEGG R01196

15. (S)-Lactate:NAD+ oxidoreductase (MNXR3215_i), EC 1.1.1.27
   H(+) + NADH(2-) + pyruvate ⇌ (S)-lactate + NAD(+)  (intracellular)
   Genes: Plim_1203 or Plim_1746
   KEGG R00703

16. ethanol:NAD+ oxidoreductase (MNXR648_i), EC 1.1.1.1, 1.1.1.6, 1.1.1.71, 1.1.1.78
   H(+) + NADH(2-) + acetaldehyde ⇌ ethanol + NAD(+)  (intracellular)
   Genes: Plim_2942
   KEGG R00754

17. Ethanol:NADP+ oxidoreductase (MNXR649_i), EC 1.1.1.1, 1.1.1.184, 1.1.1.191, 1.1.1.2, 1.1.1.21, 1.1.1.215, 1.1.1.263, 1.1.1.265, 1.1.1.283, 1.1.1.71, 1.1.1.72, 1.1.1.79, 1.1.1.91
   H(+) + NADPH + acetaldehyde ⇌ ethanol + NADP(+)  (intracellular)
   Genes: Plim_2942
   KEGG R00746

18. ethanol:cytochrome c oxidoreductase (MNXR59803_i), EC 1.1.2.8
   2 H(+) + 2 ferrocytochrome c + acetaldehyde ⇌ 2 ferricytochrome c + ethanol  (intracellular)
   Genes: Plim_2942
   KEGG R05198

19. ethanol:cytochrome c oxidoreductase (MNXR61040_i), EC 1.1.2.7
   2 H(+) + 2 a reduced cytochrome cL + acetaldehyde ⇌ ethanol + 2 Cytochrome cL  (intracellular)
   Genes: Plim_2942
   KEGG R09127

20. enzyme N6-(dihydrolipoyl)lysine:NAD+ oxidoreductase (MNXR60456_i), EC 1.8.1.4
   H(+) + NADH(2-) + Enzyme N6-(lipoyl)lysine ⇌ dihydrolipoylprotein + NAD(+)  (intracellular)
   Genes: Plim_3309 or Plim_0621 or Plim_0622 or Plim_3532 or Plim_3533
   KEGG R07618

21. ATP:pyruvate 2-O-phosphotransferase (MNXR4545_i), EC 2.7.1.40
   pyruvate + ATP ⇌ H(+) + ADP + phosphoenolpyruvate  (intracellular)
   Genes: Plim_3274 or Plim_2031
   KEGG R00200

22. 2-phospho-D-glycerate hydro-lyase (phosphoenolpyruvate-forming) (MNXR1898_i), EC 4.2.1.11
   H2O + phosphoenolpyruvate ⇌ 2-phospho-D-glycerate  (intracellular)
   Genes: Plim_2603
   KEGG R00658

23. 2-Phospho-D-glycerate 2,3-phosphomutase (MNXR4195_i), EC 5.4.2.1, 5.4.2.4
   3-phospho-D-glycerate ⇌ 2-phospho-D-glycerate  (intracellular)
   Genes: Plim_0308 or Plim_0773 or Plim_0928
   KEGG R01518

24. ITP:oxaloacetate carboxy-lyase (adding ITP; phosphoenolpyruvate-forming) (MNXR57656_i), EC 4.1.1.32, 4.1.1.49
   H(+) + CO(2) + phosphoenolpyruvate + IDP ⇌ ITP(3-) + oxaloacetate  (intracellular)
   Genes: Plim_2259 or Plim_2699
   KEGG R00726

25. ATP:D-fructose-6-phosphate 1-phosphotransferase (MNXR39694_i), EC 2.7.1.11
   H(+) + D-fructofuranose 1,6-bisphosphate(4-) + ADP ⇌ ATP + beta-D-fructofuranose 6-phosphate(2-)  (intracellular)
   Genes: Plim_0062 or Plim_2613
   KEGG R00756, R04779

26. alpha-D-Glucose 6-phosphate ketol-isomerase (MNXR35757_i), EC 5.3.1.9
   beta-D-fructofuranose 6-phosphate(2-) ⇌ alpha-D-glucose 6-phosphate(2-)  (intracellular)
   Genes: Plim_3994
   KEGG R02740

27. alpha-D-Glucose 1-phosphate 1,6-phosphomutase (MNXR34277_i), EC 5.4.2.10, 5.4.2.2, 5.4.2.5, 5.4.2.6, 5.4.2.8
   alpha-D-glucose 6-phosphate(2-) ⇌ alpha-D-glucose 1-phosphate(2-)  (intracellular)
   Genes: Plim_1409
   KEGG R00959

28. alpha-D-Glucose 6-phosphate ketol-isomerase (MNXR6501_i), EC 5.1.3.15, 5.3.1.9
   alpha-D-glucose 6-phosphate(2-) ⇌ beta-D-glucose 6-phosphate(2-)  (intracellular)
   Genes: Plim_3994
   KEGG R02739

29. D-glucose-6-phosphate aldose-ketose-isomerase (MNXR31472_i), EC 5.3.1.9
   beta-D-fructofuranose 6-phosphate(2-) ⇌ beta-D-glucose 6-phosphate(2-)  (intracellular)
   Genes: Plim_3994
   KEGG R00771, R03321

30. ATP:beta-D-glucose 6-phosphotransferase (MNXR5673_i), EC 2.7.1.1, 2.7.1.2
   H(+) + beta-D-glucose 6-phosphate(2-) + ADP ⇌ beta-D-glucose + ATP  (intracellular)
   Genes: Plim_1388 or Plim_2404 or Plim_0758
   KEGG R01600

31. D-glucose 1-epimerase (MNXR6549_i), EC 5.1.3.3
   beta-D-glucose ⇌ alpha-D-glucose  (intracellular)
   Genes: Plim_3008
   KEGG R01602

32. ATP:alpha-D-glucose 6-phosphotransferase (MNXR14890_i), EC 2.7.1.1, 2.7.1.2
   H(+) + alpha-D-glucose 6-phosphate(2-) + ADP ⇌ ATP + alpha-D-glucose  (intracellular)
   Genes: Plim_1388 or Plim_2404 or Plim_0758
   KEGG R01786

33. Polyphosphate:D-glucose 6-phosphotransferase (MNXR14977_i), EC 2.7.1.63
   an oligophosphate + alpha-D-glucose ⇌ an oligophosphate + alpha-D-glucose 6-phosphate(2-)  (intracellular)
   Genes: Plim_0758 or Plim_1388 or Plim_2404
   KEGG R02189

34. Polyphosphate:D-glucose 6-phosphotransferase (MNXR14975_i), EC 2.7.1.63
   beta-D-glucose + an oligophosphate ⇌ an oligophosphate + beta-D-glucose 6-phosphate(2-)  (intracellular)
   Genes: Plim_0758 or Plim_1388 or Plim_2404
   KEGG R02187

35. ADP:D-glucose 6-phosphotransferase (MNXR18585_i), EC 2.7.1.147
   H(+) + AMP + beta-D-glucose 6-phosphate(2-) ⇌ beta-D-glucose + ADP  (intracellular)
   Genes: Plim_0758 or Plim_1388 or Plim_2404
   KEGG R09086

36. alpha-D-Glucose 6-phosphate phosphohydrolase (MNXR14892_i), EC 3.1.3.9
   H2O + alpha-D-glucose 6-phosphate(2-) ⇌ phosphate + alpha-D-glucose  (intracellular)
   Genes: Plim_0758 or Plim_1388 or Plim_2404
   KEGG R01788

37. ADP:D-glucose 6-phosphotransferase (MNXR18584_i), EC 2.7.1.147
   H(+) + AMP + alpha-D-glucose 6-phosphate(2-) ⇌ ADP + alpha-D-glucose  (intracellular)
   Genes: Plim_0758 or Plim_1388 or Plim_2404
   KEGG R09085

38. D-Fructose-1,6-bisphosphate 1-phosphohydrolase (MNXR39683_i), EC 3.1.3.11
   H2O + D-fructofuranose 1,6-bisphosphate(4-) ⇌ beta-D-fructofuranose 6-phosphate(2-) + phosphate  (intracellular)
   Genes: Plim_0062 or Plim_2613
   KEGG R00762, R04780

39. ADP:D-fructose-6-phosphate 1-phosphotransferase (MNXR39702_i), EC 2.7.1.146
   H(+) + AMP + D-fructofuranose 1,6-bisphosphate(4-) ⇌ ADP + beta-D-fructofuranose 6-phosphate(2-)  (intracellular)
   Genes: Plim_0062 or Plim_2613
   KEGG R05805, R09084

40. ATP:3-phospho-D-glycerate 1-phosphotransferase (MNXR4189_i), EC 2.7.2.3
   3-phosphonato-D-glyceroyl phosphate(4-) + ADP ⇌ 3-phospho-D-glycerate + ATP  (intracellular)
   Genes: Plim_1252
   KEGG R01512